Organism: Mus musculus
Category: Metabolic
Propagated by homology from PW022408

Description
A triglyceride (TG, triacylglycerol, TAG, or triacylglyceride) is an ester derived from glycerol and three fatty acids. Triglycerides are the main constituents of body fat in humans and other animals, as well as vegetable fat. They are also present in the blood to enable the bidirectional transference of adipose fat and blood glucose from the liver, and are a major component of human skin oils. (Wikipedia) De novo biosynthesis of triglycerides is also known as the phosphatidic acid pathway, and it is mainly associated with the liver and adipose tissue. All membrane-localized enzymes are coloured dark green in the image. First, dihydroxyacetone phosphate (or glycerone phosphate) from glycolysis is used by the cytosolic enzyme glycerol-3-phosphate dehydrogenase [NAD(+)] to synthesize sn-glycerol 3-phosphate. Second, the mitochondrial outer membrane enzyme glycerol-3-phosphate acyltransferase esterifies an acyl-group to the sn-1 position of sn-glycerol 3-phosphate to form 1-acyl-sn-glycerol 3-phosphate (lysophosphatidic acid or LPA). The next three steps are localized to the endoplasmic reticulum membrane. The enzyme 1-acyl-sn-glycerol-3-phosphate acyltransferase converts LPA into phosphatidic acid (1,2-diacyl-sn-glycerol 3-phosphate) by esterifying an acyl-group to the sn-2 position of the glycerol backbone. Next, magnesium-dependent phosphatidate phosphatase catalyzes the conversion of phosphatidic acid into diacylglycerol. Last, the enzyme diacylglycerol O-acyltransferase synthesizes triacylglycerol from diacylglycerol and a fatty acyl-CoA.

Reactions among these elements
1. Dihydroxyacetone phosphate + NADH => Glycerol 3-phosphate + NAD; enzyme: Glycerol-3-phosphate dehydrogenase [NAD(+)], cytoplasmic (Gpd1)
2. Palmitoleyl-CoA + Glycerol 3-phosphate => Coenzyme A + LysoPA(16:1(9Z)/0:0); enzyme: Glycerol-3-phosphate acyltransferase (Gpam), glycerol-3-phosphate acyltransferase
3. LysoPA(16:1(9Z)/0:0) + Osbondoyl-CoA => Coenzyme A + PA(16:1(9Z)/22:5(4Z,7Z,10Z,13Z,16Z)); enzyme: 1-Acyl-sn-glycerol-3-phosphate acyltransferase (Agpat2)
4. PA(16:1(9Z)/22:5(4Z,7Z,10Z,13Z,16Z)) + Water => DG(16:1(9Z)/22:5(4Z,7Z,10Z,13Z,16Z)/0:0) + Phosphate; enzyme: Phosphatidate phosphatase (Lpin1)
5. DG(16:1(9Z)/22:5(4Z,7Z,10Z,13Z,16Z)/0:0) + cis-Vaccenoyl-CoA => TG(16:1(9Z)/22:5(4Z,7Z,10Z,13Z,16Z)/18:1(11Z)) + Coenzyme A; enzyme: Diacylglycerol O-acyltransferase

Proteins
Glycerol-3-phosphate dehydrogenase [NAD(+)], cytoplasmic (Gpd1, P13707); Glycerol-3-phosphate dehydrogenase [NAD(+)], cytoplasmic (Gpd1, Q5DTS5); Glycerol-3-phosphate acyltransferase; 1-acyl-sn-glycerol-3-phosphate acyltransferase

Genes in the diagram
Gpam, Agpat1, Lpin1, Dgat1

Metabolites
cis-Vaccenoyl-CoA; Coenzyme A; DG(16:1(9Z)/22:5(4Z,7Z,10Z,13Z,16Z)/0:0); Dihydroxyacetone phosphate; Glycerol 3-phosphate; Hydrogen Ion; LysoPA(16:1(9Z)/0:0); NAD; NADH; Osbondoyl-CoA; PA(16:1(9Z)/22:5(4Z,7Z,10Z,13Z,16Z)); Palmitoleyl-CoA; Phosphate; TG(16:1(9Z)/22:5(4Z,7Z,10Z,13Z,16Z)/18:1(11Z)); Water

Pathway: De Novo Triacylglycerol Biosynthesis TG(16:1(9Z)/22:5(4Z,7Z,10Z,13Z,16Z)/18:1(11Z)) (PW137116)